De Novo Triacylglycerol Biosynthesis TG(18:3(9Z,12Z,15Z)/20:2(11Z,14Z)/22:6(4Z,7Z,10Z,13Z,16Z,19Z)) (SMP0067155, PW068165)

Organism: Mus musculus
Category: Metabolic

Description
A triglyceride (TG, triacylglycerol, TAG, or triacylglyceride) is an ester derived from glycerol and three fatty acids. Triglycerides are the main constituents of body fat in humans and other animals, as well as vegetable fat. They are also present in the blood to enable the bidirectional transference of adipose fat and blood glucose from the liver, and are a major component of human skin oils (Wikipedia). De novo biosynthesis of triglycerides is also known as the phosphatidic acid pathway, and it is mainly associated with the liver and adipose tissue. All membrane-localized enzymes are coloured dark green in the image. First, dihydroxyacetone phosphate (or glycerone phosphate) from glycolysis is used by the cytosolic enzyme glycerol-3-phosphate dehydrogenase [NAD(+)] to synthesize sn-glycerol 3-phosphate. Second, the mitochondrial outer membrane enzyme glycerol-3-phosphate acyltransferase esterifies an acyl-group to the sn-1 position of sn-glycerol 3-phosphate to form 1-acyl-sn-glycerol 3-phosphate (lysophosphatidic acid or LPA). The next three steps are localized to the endoplasmic reticulum membrane. The enzyme 1-acyl-sn-glycerol-3-phosphate acyltransferase converts LPA into phosphatidic acid (1,2-diacyl-sn-glycerol 3-phosphate) by esterifying an acyl-group to the sn-2 position of the glycerol backbone. Next, magnesium-dependent phosphatidate phosphatase catalyzes the conversion of phosphatidic acid into diacylglycerol. Last, the enzyme diacylglycerol O-acyltransferase synthesizes triacylglycerol from diacylglycerol and a fatty acyl-CoA.

Proteins
Diacylglycerol O-acyltransferase 1 (Dgat1, Q9Z2A7); Glycerol-3-phosphate acyltransferase 1, mitochondrial (Gpam, Q61586); Phosphatidate phosphatase LPIN1 (Lpin1, Q91ZP3); 1-acyl-sn-glycerol-3-phosphate acyltransferase beta (Agpat2, Q8K3K7); Glycerol-3-phosphate dehydrogenase [NAD(+)], cytoplasmic (Gpd1, P13707)

Metabolites
Coenzyme A; DG(18:3(9Z,12Z,15Z)/20:2(11Z,14Z)/0:0); Dihydroxyacetone phosphate; Docosahexaenoyl-CoA; Eicosadienoyl-CoA; Glycerol 3-phosphate; Hydrogen Ion; LPA(18:3(9Z,12Z,15Z)/0:0); NAD; NADH; PA(18:3(9Z,12Z,15Z)/20:2(11Z,14Z)); Phosphate; TG(18:3(9Z,12Z,15Z)/20:2(11Z,14Z)/22:6(4Z,7Z,10Z,13Z,16Z,19Z)); Water; alpha-Linolenoyl-CoA

Reactions
1. NADH + Dihydroxyacetone phosphate + Hydrogen Ion => NAD + Glycerol 3-phosphate; enzyme: Glycerol-3-phosphate dehydrogenase [NAD(+)], cytoplasmic (Gpd1)
2. alpha-Linolenoyl-CoA + Glycerol 3-phosphate => Coenzyme A + LPA(18:3(9Z,12Z,15Z)/0:0); enzyme: Glycerol-3-phosphate acyltransferase 1, mitochondrial (Gpam)
3. Transport: LPA(18:3(9Z,12Z,15Z)/0:0) [Mitochondrial Outer Membrane] => LPA(18:3(9Z,12Z,15Z)/0:0) [Endoplasmic Reticulum Membrane]
4. LPA(18:3(9Z,12Z,15Z)/0:0) + Eicosadienoyl-CoA => Coenzyme A + PA(18:3(9Z,12Z,15Z)/20:2(11Z,14Z)); enzyme: 1-acyl-sn-glycerol-3-phosphate acyltransferase beta (Agpat2)
5. Water + PA(18:3(9Z,12Z,15Z)/20:2(11Z,14Z)) => DG(18:3(9Z,12Z,15Z)/20:2(11Z,14Z)/0:0) + Phosphate; enzyme: Phosphatidate phosphatase LPIN1 (Lpin1)
6. Docosahexaenoyl-CoA + DG(18:3(9Z,12Z,15Z)/20:2(11Z,14Z)/0:0) => Coenzyme A + TG(18:3(9Z,12Z,15Z)/20:2(11Z,14Z)/22:6(4Z,7Z,10Z,13Z,16Z,19Z)); enzyme: Diacylglycerol O-acyltransferase 1 (Dgat1)

Linked pathways
Glycolysis via Dihydroxyacetone phosphate